EMBL GEMs Corynebacterium jeddahense JCB: Transport
Organism: Corynebacterium jeddahense JCB
66 reactions and 47 genes.
The model file names no subsystems; reactions are grouped by the subsystem or pathway that their identifiers have in BiGG, VMH, KEGG or MetaCyc, so a group may be only a fragment of its pathway.

- H+ [extracellular space] + 2-Phosphoglycolate [extracellular space] <-> 2-Phosphoglycolate [cytosol] + H+ [cytosol]. 2 Phosphoglycolate transport inout via proton symport, no gene assigned.
- Adenosine [extracellular space] + H+ [extracellular space] -> Adenosine [cytosol] + H+ [cytosol]. Adenosine transport in via proton symport, encoded by WP_042408871.1.
- Putrescine [cytosol] + Agmatine [periplasm] <-> Agmatine [cytosol] + Putrescine [periplasm]. Agmatine/putrescine antiporter (periplasm), encoded by WP_042405182.1.
- L-Asparagine [extracellular space] + H+ [extracellular space] <-> L-Asparagine [cytosol] + H+ [cytosol]. L asparagine reversible transport via proton symport, encoded by WP_081764570.1.
- Beta-Alanine [extracellular space] + H+ [extracellular space] -> Beta-Alanine [cytosol] + H+ [cytosol]. Beta Alanine transport in via proton symport, encoded by WP_042406162.1.
- R R 2 3 Butanediol [cytosol] <-> R R 2 3 Butanediol [extracellular space]. R R  butanediol transport, no gene assigned.
- ATP [cytosol] + Cadmium [cytosol] + H2O [cytosol] -> ADP [cytosol] + H+ [cytosol] + Phosphate [cytosol] + Cadmium [extracellular space]. Cadmium transport out via ABC system (EC 3.6.3.46), encoded by WP_042409454.1.
- Cadmium [cytosol] + H+ [extracellular space] + Potassium [extracellular space] -> H+ [cytosol] + Potassium [cytosol] + Cadmium [extracellular space]. Cadminum transport out via antiport, encoded by WP_042407735.1.
- ATP [cytosol] + H2O [cytosol] + Choline [extracellular space] -> ADP [cytosol] + Choline [cytosol] + H+ [cytosol] + Phosphate [cytosol]. Choline transport via ABC system, encoded by WP_042407505.1 and WP_042407507.1 and WP_042407512.1 and WP_042407514.1.
- H+ [cytosol] + 2 Chloride [extracellular space] <-> 2 Chloride [cytosol] + H+ [extracellular space]. Chloride transport via proton antiport (2:1) (periplasm), no gene assigned.
- CoA [extracellular space] <-> CoA [cytosol]. COAt, no gene assigned.
- Cytosine [extracellular space] + H+ [extracellular space] -> Cytosine [cytosol] + H+ [cytosol]. Cytosine transport in via proton symport, encoded by WP_042408871.1.
- Cys-Gly [extracellular space] + H+ [extracellular space] -> Cys-Gly [cytosol] + H+ [cytosol]. Cys Gly transport in via symport, no gene assigned.
- D-Alanine [extracellular space] + H+ [extracellular space] <-> D-Alanine [cytosol] + H+ [cytosol]. D-alanine transport via proton symport, encoded by WP_042404917.1 or WP_042405115.1 or WP_081764626.1.
- Dodecanoate (n-C12:0) [periplasm] + H+ [periplasm] -> Dodecanoate (n-C12:0) [cytosol] + H+ [cytosol]. Dodecanoate transport via proton symport, no gene assigned.
- H+ [extracellular space] + D-Serine [extracellular space] <-> H+ [cytosol] + D-Serine [cytosol]. D-serine transport via proton symport, encoded by WP_042404917.1.
- ATP [cytosol] + H2O [cytosol] + Fe2+ [extracellular space] -> ADP [cytosol] + Fe2+ [cytosol] + H+ [cytosol] + Phosphate [cytosol]. Iron (II) transport via ABC system, encoded by WP_042405061.1 or WP_042408676.1.
- ATP [cytosol] + H2O [cytosol] + Fe3+ [extracellular space] -> ADP [cytosol] + Fe3+ [cytosol] + H+ [cytosol] + Phosphate [cytosol]. Iron (III) transport via ABC system (EC 3.6.3.30), encoded by WP_042408676.1.
- Fe3+ [extracellular space] -> Fe3+ [cytosol]. Ferric iron uptake, plasma membrane, encoded by WP_042409759.1 and WP_042409762.1 and WP_042409765.1.
- H+ [extracellular space] + Folate [extracellular space] <-> H+ [cytosol] + Folate [cytosol]. Folate transport via proton simport, no gene assigned.
- H+ [extracellular space] + D Gluconate [extracellular space] -> H+ [cytosol] + D Gluconate [cytosol]. D gluconate transport via proton symport, encoded by WP_042408439.1.
- D-Gluconate [extracellular space] + H+ [extracellular space] <-> D-Gluconate [cytosol] + H+ [cytosol]. D-gluconate transport via proton symport, reversible, encoded by WP_042408439.1.
- D-Glucuronate [extracellular space] + H+ [extracellular space] <-> D-Glucuronate [cytosol] + H+ [cytosol]. D-glucuronate transport via proton symport, reversible, no gene assigned.
- ATP [cytosol] + H2O [cytosol] + L-Glutamate [extracellular space] -> ADP [cytosol] + L-Glutamate [cytosol] + H+ [cytosol] + Phosphate [cytosol]. L-glutamate transport via ABC system (EC 3.6.3.21), encoded by WP_042404722.1 and WP_042404723.1.
- L-Glutamate [extracellular space] + H+ [extracellular space] <-> L-Glutamate [cytosol] + H+ [cytosol]. L glutamate transport via proton symport  reversible, encoded by WP_042409581.1.
- L-Glutamate [extracellular space] + Sodium [extracellular space] -> L-Glutamate [cytosol] + Sodium [cytosol]. Na+/glutamate symport, encoded by WP_042409581.1.
- ATP [cytosol] + H2O [cytosol] + Glycine betaine [extracellular space] -> ADP [cytosol] + Glycine betaine [cytosol] + H+ [cytosol] + Phosphate [cytosol]. Glycine betaine transport via ABC system, encoded by WP_042407505.1 and WP_042407507.1 and WP_042407512.1 and WP_042407514.1.
- Glycine betaine [extracellular space] + H+ [extracellular space] <-> Glycine betaine [cytosol] + H+ [cytosol]. Glycine betaine transport via proton symport, reversible, no gene assigned.
- ATP [cytosol] + H2O [cytosol] + Glycerol 3-phosphate [extracellular space] -> ADP [cytosol] + Glycerol 3-phosphate [cytosol] + H+ [cytosol] + Phosphate [cytosol]. Sn-Glycerol 3-phosphate transport via ABC system (EC 3.6.3.20), encoded by WP_042407191.1 and WP_042407194.1 and WP_042407196.1 and WP_042407198.1.
- H+ [periplasm] + Hexadecanoate (n-C16:0) [periplasm] -> H+ [cytosol] + Hexadecanoate (n-C16:0) [cytosol]. Hexadecanoate transport via proton symport, encoded by WP_074432564.1.
- Hg2+ [extracellular space] <-> Hg2+ [cytosol]. Mercury transport, encoded by WP_042408103.1.
- H+ [extracellular space] + L-Histidine [extracellular space] <-> H+ [cytosol] + L-Histidine [cytosol]. L histidine reversible transport via proton symport, encoded by WP_042405182.1.
- Indole 3 acetaldehyde [cytosol] <-> Indole 3 acetaldehyde [extracellular space]. Indoleacetaldehyde transport  extracellular, no gene assigned.
- H+ [extracellular space] + L-Isoleucine [extracellular space] <-> H+ [cytosol] + L-Isoleucine [cytosol]. L isoleucine reversible transport via proton symport, encoded by WP_042407103.1.
- H+ [extracellular space] + Inosine [extracellular space] -> H+ [cytosol] + Inosine [cytosol]. Inosine transport in via proton symport, encoded by WP_042408871.1.
- H+ [extracellular space] + L-Leucine [extracellular space] <-> H+ [cytosol] + L-Leucine [cytosol]. L leucine reversible transport via proton symport, encoded by WP_042407103.1.
- L-Leucine [periplasm] + Sodium [periplasm] <-> L-Leucine [cytosol] + Sodium [cytosol]. L-leucine transport in via sodium symport, encoded by WP_042407103.1.
- L-Lactate [cytosol] + H+ [extracellular space] -> H+ [cytosol] + L-Lactate [extracellular space]. L LACt3, encoded by WP_042406219.1.
- ATP [cytosol] + H2O [cytosol] + Maltoheptaose [extracellular space] -> ADP [cytosol] + H+ [cytosol] + Maltoheptaose [cytosol] + Phosphate [cytosol]. MALTHPabc, no gene assigned.
- ATP [cytosol] + H2O [cytosol] + L-Methionine [extracellular space] -> ADP [cytosol] + H+ [cytosol] + L-Methionine [cytosol] + Phosphate [cytosol]. L-methionine transport via ABC system, encoded by WP_042409546.1 and WP_042409552.1 and WP_042409566.1.
- Magnesium [extracellular space] -> Magnesium [cytosol]. Magnesium transport in/out via permease (no H+), encoded by WP_042405828.1 or WP_042410333.1.
- H+ [extracellular space] + Mn2+ [extracellular space] -> H+ [cytosol] + Mn2+ [cytosol]. Manganese transport in via proton symport, no gene assigned.
- H+ [periplasm] + Undecaprenyl diphosphate galactose-rhamnose-mannose-abequose-acetyl [cytosol] -> H+ [cytosol] + Undecaprenyl diphosphate galactose-rhamnose-mannose-abequose-acetyl [periplasm]. O-antigen unit (O5) translocase, no gene assigned.
- Undecaprenyl diphosphate galactose-rhamnose-mannose-abequose-acetyl [periplasm] -> Undecaprenyl diphosphate galactose-rhamnose-mannose-abequose-acetyl [extracellular space]. O-antigen unit (O5) translocase, no gene assigned.
- H+ [periplasm] + Octadecenoate (n-C18:1) [periplasm] -> H+ [cytosol] + Octadecenoate (n-C18:1) [cytosol]. Octadecenoate transport via proton symport, no gene assigned.
- Phthiocerol dimycocerosate A (Mtb) [cytosol] -> Phthiocerol dimycocerosate A (Mtb) [extracellular space]. Pdima translocase, no gene assigned.
- H+ [extracellular space] + L-Phenylalanine [extracellular space] <-> H+ [cytosol] + L-Phenylalanine [cytosol]. L phenylalanine reversible transport via proton symport, encoded by WP_042405182.1.
- ATP [cytosol] + H2O [cytosol] + Phosphate [extracellular space] -> ADP [cytosol] + H+ [cytosol] + 2 Phosphate [cytosol]. Phosphate transport via ABC system (EC 3.6.3.27), encoded by WP_042408973.1.
- ATP [cytosol] + H2O [cytosol] + L-Proline [extracellular space] -> ADP [cytosol] + H+ [cytosol] + Phosphate [cytosol] + L-Proline [cytosol]. L-proline transport via ABC system, encoded by WP_042407505.1 and WP_042407507.1 and WP_042407512.1 and WP_042407514.1.
- H+ [extracellular space] + L-Serine [extracellular space] <-> H+ [cytosol] + L-Serine [cytosol]. L serine reversible transport via proton symport, encoded by WP_052333807.1.
- H+ [extracellular space] + Shikimate [extracellular space] <-> H+ [cytosol] + Shikimate [cytosol]. SKMt2, encoded by WP_081764621.1.
- ATP [cytosol] + H2O [cytosol] + Spermidine [extracellular space] -> ADP [cytosol] + H+ [cytosol] + Phosphate [cytosol] + Spermidine [cytosol]. Spermidine transport via ABC system (EC 3.6.3.31), no gene assigned.
- Sulfur [extracellular space] <-> Sulfur [cytosol]. Sulfur diffusion, spontaneous (no gene).
- Succinate [cytosol] + L-tartrate [extracellular space] <-> L-tartrate [cytosol] + Succinate [extracellular space]. Tartrate/succinate antiporter, encoded by WP_081764468.1.
- ATP [cytosol] + H2O [cytosol] + Taurine [extracellular space] -> ADP [cytosol] + H+ [cytosol] + Phosphate [cytosol] + Taurine [cytosol]. Taurine transport via ABC system (EC 3.6.3.36), no gene assigned.
- H+ [extracellular space] + L-Threonine [extracellular space] <-> H+ [cytosol] + L-Threonine [cytosol]. L threonine reversible transport via proton symport, encoded by WP_042407072.1.
- H+ [extracellular space] + L-Tryptophan [extracellular space] <-> H+ [cytosol] + L-Tryptophan [cytosol]. L tryptophan reversible transport via proton symport, encoded by WP_042405182.1.
- H+ [extracellular space] + L-Tyrosine [extracellular space] <-> H+ [cytosol] + L-Tyrosine [cytosol]. L tyrosine reversible transport via proton symport, encoded by WP_042405182.1.
- H+ [extracellular space] + L-Valine [extracellular space] <-> H+ [cytosol] + L-Valine [cytosol]. L valine reversible transport via proton symport, encoded by WP_042407103.1.
- ATP [cytosol] + H2O [cytosol] + Zinc [extracellular space] -> ADP [cytosol] + H+ [cytosol] + Phosphate [cytosol] + Zinc [cytosol]. Zinc transport via ABC system (EC 3.6.3.5), no gene assigned.
- ATP [cytosol] + H2O [cytosol] + Co2+ [extracellular space] -> ADP [cytosol] + Co2+ [cytosol] + H+ [cytosol] + Phosphate [cytosol]. Cobalt transport via ABC system, encoded by WP_042404600.1 and WP_042404602.1 and WP_042404681.1.
- Co2+ [cytosol] <-> Co2+ [extracellular space]. Cobalt (Co+2) transport via diffusion (extracellular to cytoplasm), encoded by WP_042405828.1.
- ATP [cytosol] + H2O [cytosol] + Cu2+ [extracellular space] -> ADP [cytosol] + Cu2+ [cytosol] + H+ [cytosol] + Phosphate [cytosol]. Copper transport via ABC system (EC 3.6.3.4), encoded by WP_042408098.1.
- ATP [cytosol] + Cu2+ [cytosol] + H2O [cytosol] -> ADP [cytosol] + H+ [cytosol] + Phosphate [cytosol] + Cu2+ [extracellular space]. Copper export via ATPase (EC 3.6.3.4), encoded by WP_042408098.1 or WP_042409344.1 or WP_074432525.1.
- H+ [extracellular space] + Nitrite [extracellular space] <-> H+ [cytosol] + Nitrite [cytosol]. Nitrite transport in via proton symport, reversible, encoded by WP_081764616.1.
- Nitrite [cytosol] + Nitrate [extracellular space] -> Nitrate [cytosol] + Nitrite [extracellular space]. Nitrate transport in via nitrite antiport, no gene assigned.